# DNA replication - Brucella canis Oliveri
KEGG pathway bol03030
Organism: Brucella canis Oliveri (Prokaryotes > Bacteria > Alphaproteobacteria > Brucella)
Projected from a reference pathway through KEGG orthologs, so not all of it need apply to this organism.
Class: Genetic Information Processing > Replication and repair

Genes
- dnaQ (BCOUA_I2071): dnaQ [K02342; EC 2.7.7.7]
- BCOUA_II0626: unnamed protein product [K02342; EC 2.7.7.7]
- BCOUA_II1006: unnamed protein product [K02342; EC 2.7.7.7]
- dnaE-2 (BCOUA_I0825): dnaE-2 [K02337; EC 2.7.7.7]
- dnaX (BCOUA_I0034): dnaX [K02343; EC 2.7.7.7]
- BCOUA_I0993: unnamed protein product [K02341; EC 2.7.7.7]
- BCOUA_I2057: unnamed protein product [K02340; EC 2.7.7.7]
- BCOUA_I0690: unnamed protein product [K02339; EC 2.7.7.7]
- dnaN (BCOUA_I0002): dnaN [K02338; EC 2.7.7.7]
- dnaB (BCOUA_I0450): dnaB [K02314; EC 5.6.2.3]
- dnaG (BCOUA_I1480): dnaG [K02316; EC 2.7.7.101]
- BCOUA_I1102: unnamed protein product [K03111]
- rnhA (BCOUA_I0477): rnhA [K03469; EC 3.1.26.4]
- rnhB (BCOUA_I0386): rnhB [K03470; EC 3.1.26.4]
- polA (BCOUA_I0123): polA [K02335; EC 2.7.7.7]
- ligA (BCOUA_I1420): ligA [K01972; EC 6.5.1.2]
